Model Exported from COBRA Toolbox (emilpaulitz/PCM): diacylglycerol synthesis, chloroplast
Organism: Arabidopsis thaliana
4 reactions.

1. phosphatic acid phosphatase (PAP_h1), EC 3.1.3.4
   H2O, water [chloroplast] + [GP1001] PA(16:0/16:0) [chloroplastMembrane] => Orthophosphate [chloroplast] + [GL0201] DG(16:0/16:0) [chloroplastMembrane]
   Evidence: PMID 17652095
   KEGG R02239; MetaNetX MNXR147572

2. phosphatic acid phosphatase (PAP_h2), EC 3.1.3.4
   H2O, water [chloroplast] + [GP1001] PA(18:1(9Z)/16:0), prokaryotic [chloroplastMembrane] => Orthophosphate [chloroplast] + [GL0201] DG(18:1(9Z)/16:0), prokaryotic [chloroplastMembrane]
   Evidence: PMID 17652095
   KEGG R02239; MetaNetX MNXR147572

3. phosphatic acid phosphatase (PAP_h3), EC 3.1.3.4
   H2O, water [chloroplast] + [GP1001] PA(16:0/18:2(9Z,12Z)), eukaryotic [chloroplastMembrane] => Orthophosphate [chloroplast] + [GL0201] DG(16:0/18:2(9Z,12Z)), eukaryotic [chloroplastMembrane]
   Evidence: PMID 17652095
   KEGG R02239; MetaNetX MNXR147572

4. phosphatic acid phosphatase (PAP_h4), EC 3.1.3.4
   H2O, water [chloroplast] + [GP1001] PA(18:2(9Z,12Z)/18:2(9Z,12Z)) [chloroplastMembrane] => Orthophosphate [chloroplast] + [GL0201] DG(18:2(9Z,12Z)/18:2(9Z,12Z)) [chloroplastMembrane]
   Evidence: PMID 17652095
   KEGG R02239; MetaNetX MNXR147572